One subsystem of SRR9274951.asm1 (Gibbons-Lab/2021_microbiome_course_data), a genome-scale metabolic model of an organism or community that the file does not name: 20 reactions and 10 genes.
The model file names no subsystems; reactions are grouped by the subsystem or pathway that their identifiers have in BiGG, VMH, KEGG or MetaCyc, so a group may be only a fragment of its pathway.

1. 2 4 dienoyl CoA reductase
   2 trans 4 cis decadienoyl CoA + H+ + Nicotinamide adenine dinucleotide phosphate - reduced → Trans-Dec-2-enoyl-CoA + Nicotinamide adenine dinucleotide phosphate  (cytosol)
   Genes: k141_12_26

2. Stearoyl CoA desaturase  n C180CoA   n C181CoA, EC 1.14.19.1
   H+ + Nicotinamide adenine dinucleotide phosphate - reduced + O2 + Stearoyl-CoA (n-C18:0CoA) → 2 H2O + Nicotinamide adenine dinucleotide phosphate + Octadecenoyl-CoA (n-C18:1CoA)  (cytosol)

3. Linoleoyl-CoA hydrolase (18:2(9Z,12Z)), EC 3.1.2.2
   H2O + Linoleic coenzyme A → Coenzyme A + H+ + Linoleic acid (all cis C18:2) n-6  (cytosol)
   Genes: k141_24_259

4. Fatty acid  CoA ligase  tetradecenoate, EC 6.2.1.3
   ATP + Coenzyme A + Tetradecenoate (n-C14:1) → AMP + Diphosphate + Tetradecenoyl-CoA (n-C14:1CoA)  (cytosol)
   Genes: k141_26_124 or k141_26_129 or k141_26_72 or k141_30_143

5. Palmitoyl Coenzyme A Hydrolase
   H2O + Vaccenyl coenzyme A → Coenzyme A + H+ + Vaccenic acid  (cytosol)
   Genes: k141_24_259

6. Malonyl-CoA Decarboxylase cytoplasmic, EC 4.1.1.9
   H+ + Malonyl CoA → Acetyl-CoA + CO2  (cytosol)
   Genes: k141_2_22 and k141_2_23

7. Fatty acid synthase  n C80   lumped reaction, EC 2.3.1.85
   Acetyl-CoA + 8 H+ + 3 Malonyl CoA + 6 Nicotinamide adenine dinucleotide phosphate - reduced → 3 CO2 + 4 Coenzyme A + 2 H2O + 6 Nicotinamide adenine dinucleotide phosphate + Octanoate (n-C8:0)  (cytosol)
   Genes: k141_2_24 or (k141_2_24 and k141_9_131)

8. Fatty acid synthase  n C100, EC 2.3.1.85
   3 H+ + Malonyl CoA + 2 Nicotinamide adenine dinucleotide phosphate - reduced + Octanoate (n-C8:0) → CO2 + Coenzyme A + Decanoate (n-C10:0) + H2O + 2 Nicotinamide adenine dinucleotide phosphate  (cytosol)
   Genes: k141_2_24 or (k141_2_24 and k141_9_131)

9. Fatty acid synthase  n C120, EC 2.3.1.85
   Decanoate (n-C10:0) + 3 H+ + Malonyl CoA + 2 Nicotinamide adenine dinucleotide phosphate - reduced → CO2 + Coenzyme A + Dodecanoate (n-C12:0) + H2O + 2 Nicotinamide adenine dinucleotide phosphate  (cytosol)
   Genes: k141_2_24 or (k141_2_24 and k141_9_131)

10. Fatty acid synthase  n C140, EC 2.3.1.85
   Dodecanoate (n-C12:0) + 3 H+ + Malonyl CoA + 2 Nicotinamide adenine dinucleotide phosphate - reduced → CO2 + Coenzyme A + H2O + 2 Nicotinamide adenine dinucleotide phosphate + Tetradecanoate (n-C14:0)  (cytosol)
   Genes: k141_2_24 or (k141_2_24 and k141_9_131)

11. Fatty acid synthase  n C160, EC 2.3.1.85
   3 H+ + Malonyl CoA + 2 Nicotinamide adenine dinucleotide phosphate - reduced + Tetradecanoate (n-C14:0) → CO2 + Coenzyme A + H2O + Hexadecanoate (n-C16:0) + 2 Nicotinamide adenine dinucleotide phosphate  (cytosol)
   Genes: k141_2_24 or (k141_2_24 and k141_9_131)

12. Fatty acid synthase  n C180, EC 2.3.1.85
   3 H+ + Hexadecanoate (n-C16:0) + Malonyl CoA + 2 Nicotinamide adenine dinucleotide phosphate - reduced → CO2 + Coenzyme A + H2O + 2 Nicotinamide adenine dinucleotide phosphate + Octadecanoate (n-C18:0)  (cytosol)
   Genes: k141_2_24 or (k141_2_24 and k141_9_131)

13. Fatty acid synthase  n C181
   4 H+ + Hexadecanoate (n-C16:0) + Malonyl CoA + 3 Nicotinamide adenine dinucleotide phosphate - reduced + O2 → CO2 + Coenzyme A + 3 H2O + 3 Nicotinamide adenine dinucleotide phosphate + Octadecenoate (n-C18:1)  (cytosol)
   Genes: k141_2_24

14. Fatty acid synthase  n C161
   4 H+ + Malonyl CoA + 3 Nicotinamide adenine dinucleotide phosphate - reduced + O2 + Tetradecanoate (n-C14:0) → CO2 + Coenzyme A + 3 H2O + Hexadecenoate (n-C16:1) + 3 Nicotinamide adenine dinucleotide phosphate  (cytosol)
   Genes: k141_2_24

15. FAO11
   ATP + 8 Coenzyme A + 6 Flavin adenine dinucleotide oxidized + 7 H2O + Hexadecenoate (n-C16:1) + 7 Nicotinamide adenine dinucleotide → 8 Acetyl-CoA + AMP + 6 Flavin adenine dinucleotide reduced + 7 H+ + 7 Nicotinamide adenine dinucleotide - reduced + Diphosphate  (cytosol)

16. Long-Chain-Fatty-Acid Coenzyme A Ligase
   ATP + Coenzyme A + Dodecanoate (n-C12:0) → AMP + Dodecanoyl-CoA (n-C12:0CoA) + Diphosphate  (cytosol)
   Genes: k141_26_129 or k141_26_72 or k141_30_143

17. Fatty acid CoA thioesterase  pentanoate
   H2O + Pentanoyl-CoA → Coenzyme A + H+ + Pentanoate  (cytosol)
   Genes: k141_24_259

18. Fatty acid  CoA ligase  pentanoate
   ATP + Coenzyme A + Pentanoate → AMP + Diphosphate + Pentanoyl-CoA  (cytosol)

19. Fatty acid CoA thioesterase  heptanoate
   H2O + Heptanoyl-COA → Coenzyme A + H+ + Heptanoate  (cytosol)
   Genes: k141_24_259

20. Acyl-CoA synthetase (7:0)
   ATP + Coenzyme A + Heptanoate → AMP + Heptanoyl-COA + Diphosphate  (cytosol)
   Genes: k141_26_124 or k141_30_143

Genes: k141_12_26, k141_24_259, k141_26_124, k141_26_129, k141_26_72, k141_30_143, k141_2_24, k141_9_131, k141_2_22, k141_2_23

Subsystem: Fatty Acid Metabolism